ecModel (SysBioChalmers/EnzymeConstrained_humanModels): Pentose and glucuronate interconversions
Organism: Homo sapiens
27 reactions and 12 genes.

reaction | equation | compartment | EC | gene rule | PMID
(arm) | H+ + L-arabinose + NADPH -> pmet_HMR_8341 | cytosol | - | AKR7A2 or AKR1B1 or AKR1A1 | -
(No1) | pmet_HMR_8341 [cytosol] + 1.5518e-06 prot_O43488 [extracellular] -> L-arabitol [cytosol] + NADP+ [cytosol] | several | - | AKR7A2 | -
(reversible) | L-arabitol + NAD+ -> H+ + L-xylulose + NADH | cytosol | - | - | -
HMR_8342 | H+ + L-xylulose + NADH -> L-arabitol + NAD+ | cytosol | - | - | -
(No1) | H+ [cytosol] + L-xylulose [cytosol] + NADPH [cytosol] + 0.00018519 prot_Q7Z4W1 [extracellular] -> NADP+ [cytosol] + xylitol [cytosol] | several | - | DCXR | -
(arm) | NAD+ + xylitol -> pmet_HMR_4591 | cytosol | - | PECR or MECR | -
(No1) | pmet_HMR_4591 [cytosol] + 8.7627e-05 prot_Q9BY49 [extracellular] -> H+ [cytosol] + L-xylulose [cytosol] + NADH [cytosol] | several | - | PECR | -
(No2) | pmet_HMR_4591 [cytosol] + 7.8006e-07 prot_Q9BV79 [extracellular] -> H+ [cytosol] + L-xylulose [cytosol] + NADH [cytosol] | several | - | MECR | -
(No1) | NAD+ [cytosol] + xylitol [cytosol] + 0.00010288 prot_Q00796 [extracellular] -> D-xylulose [cytosol] + H+ [cytosol] + NADH [cytosol] | several | - | SORD | -
(reversible) (No1) | ATP [cytosol] + D-xylulose [cytosol] + 7.9365e-06 prot_O75191 [extracellular] -> ADP [cytosol] + D-xylulose-5-phosphate [cytosol] + H+ [cytosol] | several | - | XYLB | -
(No1) | ADP [cytosol] + D-xylulose-5-phosphate [cytosol] + H+ [cytosol] + 7.9365e-06 prot_O75191 [extracellular] -> ATP [cytosol] + D-xylulose [cytosol] | several | - | XYLB | -
(reversible) (arm) | NADP+ + xylitol -> pmet_HMR_4592_REV | cytosol | - | AKR1B1 or AKR1B10 | -
(reversible) (No1) | 1.9425e-06 prot_P15121 [extracellular] + pmet_HMR_4592_REV [cytosol] -> D-xylose [cytosol] + H+ [cytosol] + NADPH [cytosol] | several | - | AKR1B1 | -
(arm) | D-xylose + H+ + NADPH -> pmet_HMR_4592 | cytosol | - | AKR1B1 or AKR1B10 | -
(No1) | 0.0001634 prot_P15121 [extracellular] + pmet_HMR_4592 [cytosol] -> NADP+ [cytosol] + xylitol [cytosol] | several | - | AKR1B1 | -
(No2) | 1.5518e-06 prot_O60218 [extracellular] + pmet_HMR_4592 [cytosol] -> NADP+ [cytosol] + xylitol [cytosol] | several | - | AKR1B10 | -
(reversible) (No2) | 1.1067e-06 prot_O60218 [extracellular] + pmet_HMR_4592_REV [cytosol] -> D-xylose [cytosol] + H+ [cytosol] + NADPH [cytosol] | several | - | AKR1B10 | -
(No2) | 1.9425e-06 prot_P15121 [extracellular] + pmet_HMR_8341 [cytosol] -> L-arabitol [cytosol] + NADP+ [cytosol] | several | - | AKR1B1 | -
(No3) | 4.2735e-05 prot_P14550 [extracellular] + pmet_HMR_8341 [cytosol] -> L-arabitol [cytosol] + NADP+ [cytosol] | several | - | AKR1A1 | -
(No1) | H2O [cytosol] + UDP-glucuronate [cytosol] + 5.0875e-08 prot_Q9Y673 [extracellular] -> D-glucuronate 1-phosphate [cytosol] + 2 H+ [cytosol] + UMP [cytosol] | several | - | ALG5 | -
(No1) | H2O [cytosol] + UDP-glucuronate [cytosol] + 0.00016437 prot_Q8NBZ7 [extracellular] -> glucuronate [cytosol] + H+ [cytosol] + UDP [cytosol] | several | - | UXS1 | -
(No1) | glucuronate [cytosol] + H+ [cytosol] + NADPH [cytosol] + 4.2735e-05 prot_P14550 [extracellular] -> L-gulonate [cytosol] + NADP+ [cytosol] | several | - | AKR1A1 | -
(reversible) (No1) | L-gulonate [cytosol] + NAD+ [cytosol] + 3.7538e-05 prot_Q9Y2S2 [extracellular] -> 3-dehydro-L-gulonate [cytosol] + H+ [cytosol] + NADH [cytosol] | several | - | CRYL1 | -
(No1) | 3-dehydro-L-gulonate [cytosol] + H+ [cytosol] + NADH [cytosol] + 3.7538e-05 prot_Q9Y2S2 [extracellular] -> L-gulonate [cytosol] + NAD+ [cytosol] | several | - | CRYL1 | -
(reversible) (No1) | L-gulonate [cytosol] + NADP+ [cytosol] + 2.0839e-07 prot_P14550 [extracellular] -> glucuronate [cytosol] + H+ [cytosol] + NADPH [cytosol] | several | - | AKR1A1 | -
(No1) | glucuronate [endoplasmic reticulum] + H+ [endoplasmic reticulum] + NADPH [endoplasmic reticulum] + 4.2735e-05 prot_P14550 [extracellular] -> L-gulonate [endoplasmic reticulum] + NADP+ [endoplasmic reticulum] | several | - | AKR1A1 | -
(reversible) (No1) | L-gulonate [endoplasmic reticulum] + NADP+ [endoplasmic reticulum] + 2.0839e-07 prot_P14550 [extracellular] -> glucuronate [endoplasmic reticulum] + H+ [endoplasmic reticulum] + NADPH [endoplasmic reticulum] | several | - | AKR1A1 | -